MetaCyc:L-phenylalanine degradation III in an organism or community that the file does not name
Subsystem of Model Exported from COBRA Toolbox (emilpaulitz/PCM), a genome-scale metabolic model of an organism or community that the file does not name. It holds 3 reactions and 11 genes.

reaction | equation | compartment | EC | gene rule | PMID
L-Phenylalanine:2-oxoglutarate aminotransferase | alpha-Ketoglutarate, 2-Oxoglutarate + Phenylalanine <-> Glutamate + Phenylpyruvate | chloroplast | 2.6.1.1, 2.6.1.9 | KI387_009004 or lcl_JAHRHJ020000010.1_prot_KAH9296946.1_205 | -
phenylpyruvate carboxy-lyase (phenylacetaldehyde-forming) | H+, proton + Phenylpyruvate -> CO2, carbon dioxide + Phenylacetaldehyde | chloroplast | 4.1.1.43 | Potri.006G102500 or Potri.017G151900 or Potri.009G073700 or Potri.016G120100 or Potri.011G064000 or Potri.T102400 or Potri.T143400 or Potri.004G054100 | -
phenylethylalcohol:NAD+ oxidoreductase | NAD+ + Phenylethyl alcohol <-> NADH + H+, proton + Phenylacetaldehyde | chloroplast | 1.1.1.90 | lcl_JAHRHJ020000007.1_prot_KAH9308182.1_996 | -

Genes: KI387_009004, lcl_JAHRHJ020000010.1_prot_KAH9296946.1_205, lcl_JAHRHJ020000007.1_prot_KAH9308182.1_996, Potri.006G102500, Potri.017G151900, Potri.009G073700, Potri.016G120100, Potri.011G064000, Potri.T102400, Potri.T143400, Potri.004G054100